One subsystem of Path2Models BMID000000141325, a genome-scale metabolic model of Neosartorya fumigata (strain ATCC MYA-4609 / Af293 / CBS 101355 / FGSC A1100): 27 reactions and 26 genes.
The model assigns no subsystems; reactions are grouped by the KEGG pathway of their KEGG reaction, so a group may be only a fragment of its pathway. Arrows are two-way because the pipeline did not curate directions.

1. (S)-Hydroxydecanoyl-CoA hydro-lyase, EC 4.2.1.17, 4.2.1.74
   H2O + trans-dec-2-enoyl-CoA <=> (S)-3-hydroxydecanoyl-CoA  (intracellular)
   Genes: echA [AFUA_2G10920]
   KEGG R04744

2. (S)-Hydroxyhexanoyl-CoA hydro-lyase, EC 4.2.1.-, 4.2.1.17, 4.2.1.74
   H2O + trans-hex-2-enoyl-CoA <=> (S)-3-hydroxyhexanoyl-CoA  (intracellular)
   Genes: echA [AFUA_2G10920]
   KEGG R04749

3. (S)-3-Hydroxybutanoyl-CoA hydro-lyase, EC 4.2.1.-, 4.2.1.116, 4.2.1.17, 4.2.1.55
   H2O + crotonoyl-CoA(4-) <=> (S)-3-hydroxybutanoyl-CoA(4-)  (intracellular)
   Genes: echA [AFUA_2G10920]
   KEGG R03026

4. (S)-3-Hydroxybutanoyl-CoA:NAD+ oxidoreductase, EC 1.1.1.157, 1.1.1.211, 1.1.1.35
   H(+) + NADH(2-) + acetoacetyl-CoA(4-) <=> (S)-3-hydroxybutanoyl-CoA(4-) + NAD(+)  (intracellular)
   Genes: AFUA_4G04410
   KEGG R01975

5. primary_alcohol:NAD+ oxidoreductase, EC 1.1.1.1, 1.1.1.71
   H(+) + NADH(2-) + aldehyde <=> NAD(+) + a primary alcohol  (intracellular)
   Genes: AFUA_2G01040 or alcC [AFUA_5G06240] or adh1 [AFUA_7G01010]
   KEGG R00623, R07326

6. Aldehyde:NAD+ oxidoreductase, EC 1.2.1.3, 1.2.1.5
   H2O + aldehyde + NAD(+) <=> 2 H(+) + NADH(2-) + fatty acid anion  (intracellular)
   Genes: AFUA_2G00720 or aldA [AFUA_6G11430] or AFUA_7G01000
   KEGG R00538, R00631

7. Fatty acid,reduced-flaboprotein:oxygen oxidoreductase (RH-hydroxylating or -epoxidizing), EC 1.14.14.1
   2-hydroxy fatty acid + H2O + an oxidized flavoprotein <=> a reduced flavoprotein + dioxygen + fatty acid anion  (intracellular)
   Genes: AFUA_1G04390 or AFUA_3G09220 or xanG [AFUA_5G02620]
   KEGG R04121

8. Butanoyl-CoA:oxygen 2-oxidoreductase, EC 1.3.3.6, 1.3.8.1, 1.3.8.7, 1.3.99.-, 1.3.99.2, 1.3.99.3
   H(+) + crotonoyl-CoA(4-) + FADH2 <=> H(+) + butanoyl-CoA + FAD  (intracellular)
   Genes: AFUA_5G06500 or AFUA_7G06510 or pox1 [AFUA_7G06090] or AFUA_7G06100
   KEGG R01175

9. butanoyl-CoA:acetyl-CoA C-butanoyltransferase, EC 2.3.1.155, 2.3.1.16, 2.3.1.9
   CoA + 3-oxohexanoyl-CoA <=> acetyl-CoA(4-) + butanoyl-CoA  (intracellular)
   Genes: erg10 [AFUA_6G14200] or erg10B [AFUA_8G04000] or AFUA_2G11350 or AFUA_4G10950 or AFUA_7G04080
   KEGG R01177

10. Hexanoyl-CoA:acetyl-CoA C-acyltransferase, EC 2.3.1.155, 2.3.1.16, 2.3.1.9
   CoA + 3-oxooctanoyl-CoA <=> acetyl-CoA(4-) + hexanoyl-CoA  (intracellular)
   Genes: AFUA_2G11350 or AFUA_4G10950 or AFUA_7G04080
   KEGG R04747

11. Octanoyl-CoA:acetyl-CoA C-acyltransferase, EC 2.3.1.155, 2.3.1.16, 2.3.1.9
   CoA + 3-oxodecanoyl-CoA <=> acetyl-CoA(4-) + octanoyl-CoA(4-)  (intracellular)
   Genes: AFUA_2G11350 or AFUA_4G10950 or AFUA_7G04080
   KEGG R03778

12. Decanoyl-CoA:acetyl-CoA C-acyltransferase, EC 2.3.1.155, 2.3.1.16, 2.3.1.9
   CoA + 3-oxolauroyl-CoA <=> acetyl-CoA(4-) + decanoyl-CoA  (intracellular)
   Genes: AFUA_2G11350 or AFUA_4G10950 or AFUA_7G04080
   KEGG R04742

13. Lauroyl-CoA:acetyl-CoA C-acyltransferase, EC 2.3.1.155, 2.3.1.16, 2.3.1.9
   CoA + 3-oxotetradecanoyl-CoA <=> acetyl-CoA(4-) + lauroyl-CoA(4-)  (intracellular)
   Genes: AFUA_2G11350 or AFUA_4G10950 or AFUA_7G04080
   KEGG R03858

14. myristoyl-CoA:acetylCoA C-myristoyltransferase, EC 2.3.1.155, 2.3.1.16, 2.3.1.9
   CoA + 3-oxopalmitoyl-CoA(4-) <=> acetyl-CoA(4-) + myristoyl-CoA(4-)  (intracellular)
   Genes: AFUA_2G11350 or AFUA_4G10950 or AFUA_7G04080
   KEGG R03991

15. Acetyl-CoA:acetyl-CoA C-acetyltransferase, EC 2.3.1.16, 2.3.1.9
   CoA + acetoacetyl-CoA(4-) <=> 2 acetyl-CoA(4-)  (intracellular)
   Genes: erg10 [AFUA_6G14200] or erg10B [AFUA_8G04000]
   KEGG R00238

16. Tetradecanoyl-CoA:(acceptor) 2,3-oxidoreductase, EC 1.3.3.6, 1.3.8.7, 1.3.8.8, 1.3.8.9, 1.3.99.-, 1.3.99.13, 1.3.99.3
   H(+) + myristoyl-CoA(4-) + FAD <=> H(+) + FADH2 + trans-tetradec-2-enoyl-CoA  (intracellular)
   Genes: AFUA_5G06500 or AFUA_7G06510 or pox1 [AFUA_7G06090] or AFUA_7G06100 or AFUA_3G04150
   KEGG R03990

17. (S)-3-Hydroxytetradecanoyl-CoA hydro-lyase, EC 4.2.1.17, 4.2.1.74
   H2O + trans-tetradec-2-enoyl-CoA <=> (S)-3-hydroxytetradecanoyl-CoA  (intracellular)
   Genes: echA [AFUA_2G10920]
   KEGG R04740

18. Lauroyl-CoA:(acceptor) 2,3-oxidoreductase, EC 1.3.3.6, 1.3.8.7, 1.3.8.8, 1.3.99.-, 1.3.99.13, 1.3.99.3
   H(+) + lauroyl-CoA(4-) + FAD <=> H(+) + FADH2 + trans-dodec-2-enoyl-CoA(4-)  (intracellular)
   Genes: AFUA_5G06500 or AFUA_7G06510 or pox1 [AFUA_7G06090] or AFUA_7G06100 or AFUA_3G04150
   KEGG R03857

19. (S)-3-Hydroxydodecanoyl-CoA hydro-lyase, EC 4.2.1.17, 4.2.1.74
   H2O + trans-dodec-2-enoyl-CoA(4-) <=> (S)-3-hydroxylauroyl-CoA  (intracellular)
   Genes: echA [AFUA_2G10920]
   KEGG R04170

20. Decanoyl-CoA:(acceptor) 2,3-oxidoreductase, EC 1.3.3.6, 1.3.8.7, 1.3.8.8, 1.3.99.-, 1.3.99.13, 1.3.99.3
   H(+) + FADH2 + trans-dec-2-enoyl-CoA <=> H(+) + decanoyl-CoA + FAD  (intracellular)
   Genes: AFUA_5G06500 or AFUA_7G06510 or pox1 [AFUA_7G06090] or AFUA_7G06100 or AFUA_3G04150
   KEGG R04754

21. Octanoyl-CoA:oxygen 2-oxidoreductase, EC 1.3.3.6, 1.3.8.7, 1.3.8.8, 1.3.99.-, 1.3.99.13, 1.3.99.3
   H(+) + octanoyl-CoA(4-) + FAD <=> H(+) + FADH2 + trans-oct-2-enoyl-CoA  (intracellular)
   Genes: AFUA_5G06500 or AFUA_7G06510 or pox1 [AFUA_7G06090] or AFUA_7G06100 or AFUA_3G04150
   KEGG R03777

22. (S)-Hydroxyoctanoyl-CoA hydro-lyase, EC 4.2.1.17, 4.2.1.74
   H2O + trans-oct-2-enoyl-CoA <=> (S)-3-hydroxyoctanoyl-CoA  (intracellular)
   Genes: echA [AFUA_2G10920]
   KEGG R04746

23. Hexanoyl-CoA:(acceptor) 2,3-oxidoreductase, EC 1.3.3.6, 1.3.8.1, 1.3.8.7, 1.3.8.8, 1.3.99.-, 1.3.99.13, 1.3.99.2, 1.3.99.3
   H(+) + FADH2 + trans-hex-2-enoyl-CoA <=> H(+) + hexanoyl-CoA + FAD  (intracellular)
   Genes: AFUA_5G06500 or AFUA_7G06510 or pox1 [AFUA_7G06090] or AFUA_7G06100 or AFUA_3G04150
   KEGG R04751

24. Glutaryl-CoA:(acceptor) 2,3-oxidoreductase (decarboxylating), EC 1.3.8.6, 1.3.99.7
   H(+) + CO(2) + crotonoyl-CoA(4-) + FADH2 <=> 2 H(+) + glutaryl-CoA(5-) + FAD  (intracellular)
   Genes: AFUA_3G06040
   KEGG R02487

25. Palmitoyl-CoA:oxygen 2-oxidoreductase, EC 1.3.3.6, 1.3.8.7, 1.3.8.8, 1.3.8.9, 1.3.99.-, 1.3.99.13, 1.3.99.3
   H(+) + palmitoyl-CoA + FAD <=> H(+) + FADH2 + (E)-hexadec-2-enoyl-CoA  (intracellular)
   Genes: AFUA_5G06500 or AFUA_7G06510 or pox1 [AFUA_7G06090] or AFUA_7G06100 or AFUA_3G04150
   KEGG R01279

26. (S)-3-Hydroxyhexadecanoyl-CoA hydro-lyase, EC 4.2.1.17, 4.2.1.74
   H2O + (E)-hexadec-2-enoyl-CoA <=> (S)-3-hydroxypalmitoyl-CoA  (intracellular)
   Genes: echA [AFUA_2G10920]
   KEGG R04738

27. Palmitate:CoA ligase (AMP-forming), EC 6.2.1.12, 6.2.1.3
   diphosphate(3-) + AMP + palmitoyl-CoA <=> palmitate + CoA + ATP  (intracellular)
   Genes: sidI [AFUA_1G17190] or faa4 [AFUA_2G09910] or AFUA_5G04270 or AFUA_3G14060
   KEGG R01280

Subsystem: Fatty acid degradation